Hyphomicrobium-nitrativorans (paromita98/RECONSTRUCTION-OF-GENOME-SCALE-METABOLIC-MODEL): stearate biosynthesis I (animals and fungi)
Organism: Hyphomicrobium nitrativorans
47 reactions and 1 gene.

- ATP + CoA + Butyrate -> H+ + AMP + PPi + Butyryl-CoA in the cytosol. Butanoate:CoA ligase (AMP-forming) (EC 6.2.1.3), encoded by NC_022997_1_2398659_2400329. KEGG R01176; MetaNetX MNXR106852.
- ATP + CoA + fa1 -> AMP + PPi + fa1coa in the cytosol. FACOAL140(ISO) (EC 6.2.1.3), encoded by NC_022997_1_2398659_2400329.
- ATP + CoA + fa4 -> AMP + PPi + fa4coa in the cytosol. FACOAL150(anteiso) (EC 6.2.1.3), encoded by NC_022997_1_2398659_2400329.
- ATP + CoA + fa3 -> AMP + PPi + fa3coa in the cytosol. FACOAL150(ISO) (EC 6.2.1.3), encoded by NC_022997_1_2398659_2400329.
- ATP + CoA + fa6 -> AMP + PPi + fa6coa in the cytosol. FACOAL160(ISO) (EC 6.2.1.3), encoded by NC_022997_1_2398659_2400329.
- ATP + CoA + fa12 -> AMP + PPi + fa12coa in the cytosol. FACOAL170(anteiso) (EC 6.2.1.3), encoded by NC_022997_1_2398659_2400329.
- ATP + CoA + fa11 -> AMP + PPi + fa11coa in the cytosol. FACOAL170(ISO) (EC 6.2.1.3), encoded by NC_022997_1_2398659_2400329.
- ATP [cytosol] + CoA [cytosol] + H+ [extracellular space] + Decanoate [extracellular space] -> 2 H+ [cytosol] + AMP [cytosol] + PPi [cytosol] + Decanoyl-CoA [cytosol]. fatty-acid-CoA ligase (decanoate transport via vectoral Co-A coupling) (EC 6.2.1.3), encoded by NC_022997_1_2398659_2400329.
- H2O + Decanoyl-CoA -> H+ + CoA + Decanoate in the cytosol. decanoyl-CoA hydrolase (EC 3.1.2.2), no gene assigned. MetaNetX MNXR122908.
- ATP + CoA + Decanoate -> H+ + AMP + PPi + Decanoyl-CoA in the cytosol. fatty-acid--CoA ligase (decanoate), peroxisomal (EC 6.2.1.3), encoded by NC_022997_1_2398659_2400329. MetaNetX MNXR118203.
- ATP [cytosol] + CoA [cytosol] + H+ [extracellular space] + ddca [extracellular space] -> 2 H+ [cytosol] + AMP [cytosol] + PPi [cytosol] + Lauroyl-CoA [cytosol]. fatty-acid-CoA ligase (dodecanoate transport via vectoral Co-A coupling) (EC 6.2.1.3), encoded by NC_022997_1_2398659_2400329.
- H2O + Lauroyl-CoA -> H+ + CoA + ddca in the cytosol. lauroyl-CoA hydrolase (EC 3.1.2.2), no gene assigned. MetaNetX MNXR122907.
- ATP + CoA + ddca -> H+ + AMP + PPi + Lauroyl-CoA in the cytosol. acyl-coenzyme A ligase (EC 6.2.1.3), encoded by NC_022997_1_2398659_2400329. MetaNetX MNXR120051.
- ATP [cytosol] + CoA [cytosol] + H+ [extracellular space] + Myristic acid [extracellular space] -> 2 H+ [cytosol] + AMP [cytosol] + PPi [cytosol] + Myristoyl-CoA [cytosol]. fatty-acid-CoA ligase (tetradecanoate transport via vectoral Co-A coupling) (EC 6.2.1.3), encoded by NC_022997_1_2398659_2400329.
- H2O + Myristoyl-CoA -> H+ + CoA + Myristic acid in the cytosol. myristoyl-CoA hydrolase (EC 3.1.2.2), no gene assigned. MetaNetX MNXR122906.
- ATP + CoA + Myristic acid -> H+ + AMP + PPi + Myristoyl-CoA in the cytosol. acyl-coenzyme A ligase (EC 6.2.1.3), encoded by NC_022997_1_2398659_2400329.
- ATP [cytosol] + CoA [cytosol] + H+ [extracellular space] + tetradecenoate [extracellular space] -> H+ [cytosol] + AMP [cytosol] + PPi [cytosol] + Tetradecenoyl-CoA [cytosol]. fatty-acid-CoA ligase (tetradecenoate transport via vectoral Co-A coupling) (EC 6.2.1.3), encoded by NC_022997_1_2398659_2400329.
- ATP [cytosol] + CoA [cytosol] + H+ [extracellular space] + Palmitate [extracellular space] -> 2 H+ [cytosol] + AMP [cytosol] + PPi [cytosol] + Palmitoyl-CoA [cytosol]. fatty-acid-CoA ligase (hexadecanoate transport via vectoral Co-A coupling) (EC 6.2.1.3), encoded by NC_022997_1_2398659_2400329.
- H2O + Palmitoyl-CoA -> H+ + CoA + Palmitate in the cytosol. Palmitoyl-CoA hydrolase (EC 3.1.2.2), no gene assigned. KEGG R01274; MetaNetX MNXR99131.
- ATP + CoA + Palmitate -> H+ + AMP + PPi + Palmitoyl-CoA in the cytosol. Palmitate:CoA ligase (AMP-forming) (EC 6.2.1.3), encoded by NC_022997_1_2398659_2400329. KEGG R01280; MetaNetX MNXR99153.
- ATP [cytosol] + CoA [cytosol] + H+ [extracellular space] + hexadecenoate [extracellular space] -> H+ [cytosol] + AMP [cytosol] + PPi [cytosol] + Hexadecenoyl-CoA [cytosol]. fatty-acid-CoA ligase (hexadecenoate transport via vectoral Co-A coupling) (EC 6.2.1.3), encoded by NC_022997_1_2398659_2400329.
- ATP [cytosol] + CoA [cytosol] + H+ [extracellular space] + ocdca [extracellular space] -> 2 H+ [cytosol] + AMP [cytosol] + PPi [cytosol] + strcoa [cytosol]. fatty-acid-CoA ligase (octadecanoate transport via vectoral Co-A coupling) (EC 6.2.1.3), encoded by NC_022997_1_2398659_2400329.
- H2O + strcoa -> H+ + CoA + ocdca in the cytosol. Stearoyl-CoA hydrolase (EC 3.1.2.2), no gene assigned. KEGG R08174; MetaNetX MNXR99133.
- ATP + CoA + ocdca -> H+ + AMP + PPi + strcoa in the cytosol. acyl-coenzyme A ligase (EC 6.2.1.3), encoded by NC_022997_1_2398659_2400329. MetaNetX MNXR99164.
- ATP [cytosol] + CoA [cytosol] + H+ [extracellular space] + octadecenoate [extracellular space] -> H+ [cytosol] + AMP [cytosol] + PPi [cytosol] + Octadecenoyl-CoA [cytosol]. fatty-acid-CoA ligase (octadecenoate transport via vectoral Co-A coupling) (EC 6.2.1.3), encoded by NC_022997_1_2398659_2400329.
- ATP [cytosol] + CoA [cytosol] + H+ [extracellular space] + Hexanoate [extracellular space] -> 2 H+ [cytosol] + AMP [cytosol] + PPi [cytosol] + Hexanoyl-CoA [cytosol]. fatty-acid-CoA ligase (hexanoate transport via vectoral Co-A coupling) (EC 6.2.1.3), encoded by NC_022997_1_2398659_2400329.
- ATP [cytosol] + CoA [cytosol] + H+ [extracellular space] + octanoate [extracellular space] -> 2 H+ [cytosol] + AMP [cytosol] + PPi [cytosol] + Octanoyl-CoA [cytosol]. fatty-acid-CoA ligase (octanoate transport via vectoral Co-A coupling) (EC 6.2.1.3), encoded by NC_022997_1_2398659_2400329.
- ATP + CoA + octanoate -> H+ + AMP + PPi + Octanoyl-CoA in the cytosol. octanoyl-CoA ligase (EC 6.2.1.3), encoded by NC_022997_1_2398659_2400329. MetaNetX MNXR99205.
- ATP + CoA + octadecynoate -> AMP + PPi + Octadecynoyl-CoA in the cytosol. fatty-acid--CoA ligase (octadecynoate) (EC 6.2.1.3), encoded by NC_022997_1_2398659_2400329.
- ATP + CoA + Fatty acid (Iso-C16:1) <-> H+ + AMP + PPi + Iso-C16:1 CoA in the cytosol. fatty-acid--CoA ligase (Iso-C16:1) (EC 6.2.1.3), encoded by NC_022997_1_2398659_2400329.
- ATP + CoA + Fatty acid (Anteiso-C17:1) <-> H+ + AMP + PPi + Anteiso-C17:1 CoA in the cytosol. fatty-acid--CoA ligase (anteiso-C17:1) (EC 6.2.1.3), encoded by NC_022997_1_2398659_2400329.
- ATP + CoA + Fatty acid (Iso-C17:1) <-> H+ + AMP + PPi + Iso-C17:1 CoA in the cytosol. fatty-acid--CoA ligase (Iso-C17:1) (EC 6.2.1.3), encoded by NC_022997_1_2398659_2400329.
- ATP + CoA + fa1 -> AMP + PPi + Iso-C14:0 CoA in the cytosol. fatty-acid--CoA ligase (Iso-C14:0) (EC 6.2.1.3), encoded by NC_022997_1_2398659_2400329.
- ATP + CoA + fa4 -> AMP + PPi + Anteiso-C15:0 CoA in the cytosol. fatty-acid--CoA ligase (anteiso-C15:0) (EC 6.2.1.3), encoded by NC_022997_1_2398659_2400329.
- ATP + CoA + fa3 -> AMP + PPi + Iso-C15:0 CoA in the cytosol. fatty-acid--CoA ligase (Iso-C15:0) (EC 6.2.1.3), encoded by NC_022997_1_2398659_2400329.
- ATP + CoA + fa6 -> AMP + PPi + Iso-C16:0 CoA in the cytosol. fatty-acid--CoA ligase (Iso-C16:0) (EC 6.2.1.3), encoded by NC_022997_1_2398659_2400329.
- ATP + CoA + fa11 -> AMP + PPi + Iso-C17:0 CoA in the cytosol. fatty-acid--CoA ligase (Iso-C17:0) (EC 6.2.1.3), encoded by NC_022997_1_2398659_2400329.
- H2O + Icosanoyl-CoA -> 2 H+ + CoA + Arachidic acid in the cytosol. Icosanoyl-CoA hydrolase (EC 3.1.2.2), no gene assigned. KEGG R08175; MetaNetX MNXR111749.
- H2O + Oleoyl-CoA -> H+ + CoA + Oleate in the cytosol. Oleoyl-CoA hydrolase (EC 3.1.2.2), no gene assigned. KEGG R08176; MetaNetX MNXR111750.
- ATP + CoA + Oleate -> H+ + AMP + PPi + cis-octadec-9-enoyl-coa in the cytosol. acyl coa transferase (c18:1(c9)) (EC 6.2.1.3), encoded by NC_022997_1_2398659_2400329. MetaNetX MNXR122919.
- H2O + Linoleoyl-CoA -> 2 H+ + CoA + Linoleate in the cytosol. Linoleoyl-CoA hydrolase (EC 3.1.2.2), no gene assigned. KEGG R08177; MetaNetX MNXR99136.
- H2O + alpha-Linolenoyl-CoA -> 2 H+ + CoA + Linolenate in the cytosol. rxn11713 (EC 3.1.2.2), no gene assigned. KEGG R08178; MetaNetX MNXR99138.
- H2O + (5Z,8Z,11Z,14Z,17Z)-Icosapentaenoyl-CoA -> 2 H+ + CoA + Eicosapentaenoic acid in the cytosol. rxn11714 (EC 3.1.2.2), no gene assigned. KEGG R08179; MetaNetX MNXR111751.
- H2O + (4Z,7Z,10Z,13Z,16Z,19Z)-Docosahexaenoyl-CoA -> 2 H+ + CoA + Docosahexaenoic acid in the cytosol. rxn11715 (EC 3.1.2.2), no gene assigned. KEGG R08180; MetaNetX MNXR111752.
- H2O + gamma-Linolenoyl-CoA -> 2 H+ + CoA + Gamolenic acid in the cytosol. rxn11716 (EC 3.1.2.2), no gene assigned. KEGG R08181; MetaNetX MNXR111753.
- H2O + 8,11,14-Icosatrienoyl-CoA -> 2 H+ + CoA + 8,11,14-Icosatrienoate in the cytosol. rxn11717 (EC 3.1.2.2), no gene assigned. KEGG R08182; MetaNetX MNXR111754.
- H2O + Arachidonyl-CoA -> 2 H+ + CoA + Arachidonate in the cytosol. rxn11718 (EC 3.1.2.2), no gene assigned. KEGG R08183; MetaNetX MNXR111755.